A KEGG organism pathway
Organism: Nitrosopumilus ureiphilus (Prokaryotes > Archaea > Nitrososphaerota > Nitrosopumilus)
Derived from the reference map by orthology, which does not show that the pathway is active here.

Reaction sequence 1:
1) UMP <=> UDP. ATP + UMP <=> ADP + UDP (R00158, EC 2.7.4.22). Catalysed by uridylate kinase: pyrH (C5F50_12135).
2) UDP <=> UTP. ATP + UDP <=> ADP + UTP (R00156, EC 2.7.4.6). Catalysed by nucleoside-diphosphate kinase: C5F50_01450.
3) UTP => CTP. ATP + UTP + Ammonia <=> ADP + Orthophosphate + CTP (R00571, EC 6.3.4.2). Catalysed by CTP synthase: pyrG (C5F50_06925). Alternatively: ATP + UTP + L-Glutamine + H2O <=> ADP + Orthophosphate + CTP + L-Glutamate (R00573, EC 6.3.4.2). Catalysed by CTP synthase: pyrG.
4) CTP <=> CDP. ATP + CDP <=> ADP + CTP (R00570, EC 2.7.4.6). Catalysed by nucleoside-diphosphate kinase: C5F50_01450.

Reaction sequence 2:
1) IMP => N6-(1,2-Dicarboxyethyl)-AMP. GTP + IMP + L-Aspartate <=> GDP + Orthophosphate + N6-(1,2-Dicarboxyethyl)-AMP (R01135, EC 6.3.4.4). Catalysed by adenylosuccinate synthase: C5F50_10730.
2) N6-(1,2-Dicarboxyethyl)-AMP => AMP. N6-(1,2-Dicarboxyethyl)-AMP <=> Fumarate + AMP (R01083, EC 4.3.2.2). Catalysed by adenylosuccinate lyase: purB (C5F50_10885).
3) AMP <=> ADP. ATP + AMP <=> 2 ADP (R00127, EC 2.7.4.3). Catalysed by adenylate kinase: C5F50_02860; adenylate kinase: C5F50_11270.
4) ADP <=> ATP. ATP + NDP <=> ADP + Nucleoside triphosphate (R00331, EC 2.7.4.6). Catalysed by nucleoside-diphosphate kinase: C5F50_01450.

Reaction sequence 3:
1) ADP => dADP. dADP + Thioredoxin disulfide + H2O <=> Thioredoxin + ADP (R02017, EC 1.17.4.1). Catalysed by ribonucleoside-diphosphate reductase alpha chain: C5F50_11935.
2) dADP <=> dATP. ATP + dADP <=> ADP + dATP (R01137, EC 2.7.4.6). Catalysed by nucleoside-diphosphate kinase: C5F50_01450.
3) New starting compound: GDP => dGDP. dGDP + Thioredoxin disulfide + H2O <=> GDP + Thioredoxin (R02019, EC 1.17.4.1). Catalysed by ribonucleoside-diphosphate reductase alpha chain: C5F50_11935.
4) dGDP <=> dGTP. ATP + dGDP <=> ADP + dGTP (R01857, EC 2.7.4.6). Catalysed by nucleoside-diphosphate kinase: C5F50_01450.
5) New starting compound: CDP => dCDP. dCDP + Thioredoxin disulfide + H2O <=> Thioredoxin + CDP (R02024, EC 1.17.4.1). Catalysed by ribonucleoside-diphosphate reductase alpha chain: C5F50_11935.
6) dCDP <=> dCTP. ATP + dCDP <=> ADP + dCTP (R02326, EC 2.7.4.6). Catalysed by nucleoside-diphosphate kinase: C5F50_01450.
7) New starting compound: UDP <=> dUDP. dUDP + Thioredoxin disulfide + H2O <=> Thioredoxin + UDP (R02018, EC 1.17.4.1). Catalysed by ribonucleoside-diphosphate reductase alpha chain: C5F50_11935.
8) dUDP <=> dUTP. ATP + dUDP <=> ADP + dUTP (R02331, EC 2.7.4.6). Catalysed by nucleoside-diphosphate kinase: C5F50_01450.

Reaction sequence 4 (genes listed for only part of it):
1) IMP => Xanthosine 5'-phosphate. IMP + NAD+ + H2O <=> Xanthosine 5'-phosphate + NADH + H+ (R01130, EC 1.1.1.205). Catalysed by IMP dehydrogenase: guaB (C5F50_11475).
2) Xanthosine 5'-phosphate => GMP. ATP + Xanthosine 5'-phosphate + Ammonia <=> AMP + Diphosphate + GMP (R01230, EC 6.3.5.2). Catalysed by GMP synthase (glutamine-hydrolysing): C5F50_00335, C5F50_11495. Alternatively: ATP + Xanthosine 5'-phosphate + L-Glutamine + H2O <=> AMP + Diphosphate + GMP + L-Glutamate (R01231, EC 6.3.5.2). Catalysed by GMP synthase (glutamine-hydrolysing): C5F50_00335, C5F50_11495.
3) GMP <=> GDP. Reaction R00332. No gene is listed for this step.
4) GDP <=> GTP. ATP + GDP <=> ADP + GTP (R00330, EC 2.7.4.6). Catalysed by nucleoside-diphosphate kinase: C5F50_01450.

Further reactions:
  dTMP => dTDP. ATP + dTMP <=> ADP + dTDP (R02094, EC 2.7.4.9). Catalysed by dTMP kinase: tmk (C5F50_12145).
  dTDP <=> dTTP. ATP + dTDP <=> ADP + dTTP (R02093, EC 2.7.4.6). Catalysed by nucleoside-diphosphate kinase: C5F50_01450.
  Adenine <=> AMP. AMP + Diphosphate <=> Adenine + 5-Phospho-alpha-D-ribose 1-diphosphate (R00190, EC 2.4.2.7). Catalysed by adenine phosphoribosyltransferase: C5F50_10445.
  AMP => Adenine. AMP + Orthophosphate <=> Adenine + D-Ribose 1,5-bisphosphate (R10836, EC 2.4.2.57). Catalysed by AMP phosphorylase: C5F50_03375.
  Adenine => Hypoxanthine. Adenine + H2O <=> Hypoxanthine + Ammonia (R01244, EC 3.5.4.2). Catalysed by adenine deaminase: C5F50_11520.
  UMP => Uracil. UMP + Orthophosphate <=> Uracil + D-Ribose 1,5-bisphosphate (R10838, EC 2.4.2.57). Catalysed by AMP phosphorylase: C5F50_03375.
  CMP <=> CDP. ATP + CMP <=> ADP + CDP (R00512, EC 2.7.4.25). Catalysed by CMP/dCMP kinase: C5F50_02870.
  CMP => Cytosine. CMP + Orthophosphate <=> Cytosine + D-Ribose 1,5-bisphosphate (R10837, EC 2.4.2.57). Catalysed by AMP phosphorylase: C5F50_03375.
  dCMP => dUMP. dCMP + H2O <=> dUMP + Ammonia (R01663, EC 3.5.4.12). Catalysed by dCMP deaminase: C5F50_07430.
  dUMP => dUDP. ATP + dUMP <=> ADP + dUDP (R02098, EC 2.7.4.9). Catalysed by dTMP kinase: tmk.
  dCMP <=> dCDP. ATP + dCMP <=> ADP + dCDP (R01665, EC 2.7.4.25). Catalysed by CMP/dCMP kinase: C5F50_02870.
  ATP => dATP. ATP + Formate <=> dATP + CO2 + H2O (R11634, EC 1.1.98.6). Catalysed by ribonucleoside-triphosphate reductase (formate): C5F50_11940.
  GTP => dGTP. GTP + Formate <=> dGTP + CO2 + H2O (R11633, EC 1.1.98.6). Catalysed by ribonucleoside-triphosphate reductase (formate): C5F50_11940.
  UTP => dUTP. UTP + Formate <=> dUTP + CO2 + H2O (R11635, EC 1.1.98.6). Catalysed by ribonucleoside-triphosphate reductase (formate): C5F50_11940.
  CTP => dCTP. CTP + Formate <=> dCTP + CO2 + H2O (R11636, EC 1.1.98.6). Catalysed by ribonucleoside-triphosphate reductase (formate): C5F50_11940.
  XTP => Xanthosine 5'-phosphate. XTP + H2O <=> Xanthosine 5'-phosphate + Diphosphate (R02720, EC 3.6.1.66). Catalysed by XTP/dITP diphosphohydrolase: rdgB (C5F50_11245).
  dIDP <=> dITP. ATP + dIDP <=> ADP + dITP (R03530, EC 2.7.4.6). Catalysed by nucleoside-diphosphate kinase: C5F50_01450.
  dITP => 2'-Deoxyinosine 5'-phosphate. dITP + H2O <=> 2'-Deoxyinosine 5'-phosphate + Diphosphate (R03531, EC 3.6.1.66). Catalysed by XTP/dITP diphosphohydrolase: rdgB.
  IDP <=> ITP. ATP + IDP <=> ADP + ITP (R00722, EC 2.7.4.6). Catalysed by nucleoside-diphosphate kinase: C5F50_01450.
  dAMP <=> dADP. ATP + dAMP <=> ADP + dADP (R01547, EC 2.7.4.3). Catalysed by adenylate kinase: C5F50_02860; adenylate kinase: C5F50_11270.

The pathway described above: Nucleotide metabolism - Nitrosopumilus ureiphilus
KEGG pathway nue01232
Class: Pathway map

Modules complete in this genome:
  Adenine ribonucleotide biosynthesis, IMP => ADP,ATP (M00049)
  Pyrimidine ribonucleotide biosynthesis, UMP => UDP/UTP,CDP/CTP (M00052)
